One subsystem of Lactobacillus paracasei N1115 (Tjmoutinho/Lactobacillus), a genome-scale metabolic model of Lacticaseibacillus paracasei N1115: 3 reactions and 3 genes.
The model file names no subsystems; reactions are grouped by the subsystem or pathway that their identifiers have in BiGG, VMH, KEGG or MetaCyc, so a group may be only a fragment of its pathway.

reaction | equation | compartment | EC | gene rule | PMID
1D-myo-Inositol 1-phosphate phosphohydrolase | H2O + Inositol 1-phosphate -> Phosphate + L-Inositol | cytosol | 3.1.3.25 | 1446494_._3_._peg_._1456 | -
ATP:1D-myo-inositol-1,3,4,6-tetrakisphosphate 5-phosphotransferase | ATP + Inositol 1,3,4,6-tetrakisphosphate <-> ADP + Inositol 1,3,4,5,6-pentakisphosphate | cytosol | 2.7.1.140 | 1446494_._3_._peg_._2581 or 1446494_._3_._peg_._476 | -
1D-myo-Inositol 4-phosphate phosphohydrolase | H2O + Inositol 4-phosphate -> Phosphate + L-Inositol | cytosol | 3.1.3.25 | 1446494_._3_._peg_._1456 | -

Subsystem: Inositol phosphate metabolism